Pantothenate and CoA biosynthesis in Alistipes sp. CHKCI003 (metagenomic species pangenome msp_0543c)
Subsystem of Gut microbiome atlas model msp_0543c, a genome-scale metabolic model of Alistipes sp. CHKCI003 (metagenomic species pangenome msp_0543c). It holds 9 reactions.
The model file names no subsystems; reactions are grouped by the subsystem or pathway that their identifiers have in BiGG, VMH, KEGG or MetaCyc, so a group may be only a fragment of its pathway.

reaction | equation | compartment | EC | gene rule | PMID
rxn00003: 2-Acetolactate pyruvate-lyase (carboxylating) | 2 Pyruvate + H+ => CO2 + ALCTT | cytosol | 2.2.1.6, 4.1.3.18 | - | -
rxn00912: 5,10-Methylenetetrahydrofolate:3-methyl-2-oxobutanoate | H2O + 3-Methyl-2-oxobutanoate + 5-10-Methylenetetrahydrofolate <=> Tetrahydrofolate + 2-Dehydropantoate | cytosol | 2.1.2.11 | - | -
rxn02128: ATP:pantothenate 4'-phosphotransferase | ATP + Pantetheine => ADP + Phosphopantetheine | cytosol | 2.7.1.33, 2.7.1.34 | - | -
rxn02175: ATP:pantetheine-4'-phosphate adenylyltransferase | ATP + Phosphopantetheine <=> PPi + Dephospho-CoA | cytosol | 2.7.7.3 | - | -
rxn00100: ATP:dephospho-CoA 3'-phosphotransferase | ATP + Dephospho-CoA => ADP + CoA | cytosol | 2.7.1.24 | - | -
rxn03047: ATP:pantothenate 4'-phosphotransferase | ATP + N-Pantothenoylcysteine <=> ADP + (R)-4'-Phosphopantothenoyl-L-cysteine | cytosol | 2.7.1.33 | - | -
rxn02341: N-[(R)-4'-Phosphopantothenoyl]-L-cysteine carboxy-lyase | H+ + (R)-4'-Phosphopantothenoyl-L-cysteine => CO2 + Phosphopantetheine | cytosol | 4.1.1.36 | - | -
rxn12510: ATP:pantothenate 4'-phosphotransferase | ATP + PAN => ADP + 4-phosphopantothenate | cytosol | 2.7.1.33 | - | -
rxn09177: phosphopantothenate-cysteine ligase | CTP + L-Cysteine + 4-phosphopantothenate => PPi + CMP + (R)-4'-Phosphopantothenoyl-L-cysteine | cytosol | 6.3.2.5 | - | -